One subsystem of AGORA2 Bacteroides dorei ERR2221252, a genome-scale metabolic model of Bacteroides dorei ERR2221252, version 2.01: 9 reactions and 9 genes.

1. 5aizc decarboxylase, EC 4.1.1.21
   5-amino-1-(5-phospho-D-ribosyl)imidazole-4-carboxylate + H+ => 5-amino-1-(5-phospho-D-ribosyl)imidazole + CO2  (cytosol)
   Genes: (unknown gene and ERR2221252.contigs.RAST.CDS.2157) or ERR2221252.contigs.RAST.CDS.2157

2. 5-Nucleotidase (IMP), EC 3.1.3.5, 3.1.3.99
   H2O + IMP => Inosine + phosphate  (cytosol)
   Genes: ERR2221252.contigs.RAST.CDS.2376 or ERR2221252.contigs.RAST.CDS.2377 or ERR2221252.contigs.RAST.CDS.883

3. Purine-Nucleoside Phosphorylase (Inosine), EC 2.4.2.1, 2.4.2.15
   Inosine + phosphate <=> Hypoxanthine + alpha-D-Ribose 1-phosphate  (cytosol)
   Genes: ERR2221252.contigs.RAST.CDS.1801 or ERR2221252.contigs.RAST.CDS.612

4. Purine-Nucleoside Phosphorylase (Deoxyinosine), EC 2.4.2.1, 2.4.2.4
   Deoxyinosine + phosphate <=> 2-Deoxy-D-ribose 1-phosphate + Hypoxanthine  (cytosol)
   Genes: ERR2221252.contigs.RAST.CDS.1801 or ERR2221252.contigs.RAST.CDS.612

5. Purine-Nucleoside Phosphorylase (Deoxyadenosine), EC 2.4.2.1
   2-deoxyadenosine + phosphate <=> 2-Deoxy-D-ribose 1-phosphate + Adenine  (cytosol)
   Genes: ERR2221252.contigs.RAST.CDS.612 or ERR2221252.contigs.RAST.CDS.1801

6. Purine-Nucleoside Phosphorylase (Deoxyguanosine), EC 2.4.2.1, 2.4.2.4
   Deoxyguanosine + phosphate <=> 2-Deoxy-D-ribose 1-phosphate + Guanine  (cytosol)
   Genes: ERR2221252.contigs.RAST.CDS.1801 or ERR2221252.contigs.RAST.CDS.612

7. Guanine Deaminase, EC 3.5.4.3
   Guanine + H2O + H+ => Ammonium + Xanthine  (cytosol)
   Genes: ERR2221252.contigs.RAST.CDS.1258

8. xanthine phosphoribosyltransferase, EC 2.4.2.22, 2.4.2.8
   5-Phospho-alpha-D-ribose 1-diphosphate + Xanthine => Diphosphate + Xanthosine 5-phosphate  (cytosol)
   Genes: ERR2221252.contigs.RAST.CDS.1914 or ERR2221252.contigs.RAST.CDS.3562

9. Purine-Nucleoside Phosphorylase (Guanosine), EC 2.4.2.1, 2.4.2.15
   Guanosine + phosphate <=> Guanine + alpha-D-Ribose 1-phosphate  (cytosol)
   Genes: ERR2221252.contigs.RAST.CDS.612 or ERR2221252.contigs.RAST.CDS.1801

Genes: ERR2221252.contigs.RAST.CDS.2157, ERR2221252.contigs.RAST.CDS.1258, ERR2221252.contigs.RAST.CDS.2376, ERR2221252.contigs.RAST.CDS.2377, ERR2221252.contigs.RAST.CDS.883, ERR2221252.contigs.RAST.CDS.612, ERR2221252.contigs.RAST.CDS.1801, ERR2221252.contigs.RAST.CDS.1914, ERR2221252.contigs.RAST.CDS.3562

Subsystem: Purine catabolism